target_model_Cluster05_otherks_nrps_t1pks (kaist-sbml/gem): Tropane, piperidine and pyridine alkaloid biosynthesis
Organism: an organism or community that the file does not name
3 reactions and 3 genes.

1. primary-amine oxidase (R04027)
   Hydrogen peroxide + 1-methylpyrrolinium + Ammonium ⇌ N-methylputrescinium(2+) + O2  (cytoplasm)
   Genes: SAP1_RS11320

2. putrescine:putrescine 4-aminobutyltransferase (ammonia-forming) (R00018)
   Ammonium + sym-homospermidinium(3+) ⇌ 2 Putrescine  (cytoplasm)
   Genes: SAP1_RS08935 or SAP1_RS09460

3. primary-amine oxidase (R06740)
   O2 + H2O + 1,5-Diaminopentane ⇌ 5-Aminopentanal + Hydrogen peroxide + Ammonium  (cytoplasm)
   Genes: SAP1_RS11320

Genes: SAP1_RS11320, SAP1_RS08935, SAP1_RS09460